One carbon pool by folate in Gardnerella vaginalis
Subsystem of 2702.425 (emmamglass/bacterialvaginosis_interactions), a genome-scale metabolic model of Gardnerella vaginalis. It holds 14 reactions and 9 genes.
The model file names no subsystems; reactions are grouped by the subsystem or pathway that their identifiers have in BiGG, VMH, KEGG or MetaCyc, so a group may be only a fragment of its pathway.
The model names genes by KEGG entries, such as lpil:LIP_0154. These are probably homologs, not this organism's own genes.

1. 5-Formyltetrahydrofolate Cyclo-Ligase (rxn32228_c), EC 6.3.3.2
   5-Formyltetrahydrofolate + ATP => ADP + Phosphate + 5-10-Methenyltetrahydrofolate  (cytosol)
   Genes: lpil:LIP_0154

2. N2-Formyl-N1-(5-phospho-D-ribosyl)glycinamide formyltransferase (rxn35343_c), EC 2.1.2.2
   2 H+ + Tetrahydrofolate + N-Formyl-GAR <=> 5-10-Methenyltetrahydrofolate + GAR + H2O  (cytosol)
   Genes: gvh:HMPREF9231_0696

3. Methenyltetrahydrofolate Cyclohydrolase (rxn35246_c), EC 3.5.4.9
   H+ + 10-Formyltetrahydrofolate <=> H2O + 5-10-Methenyltetrahydrofolate  (cytosol)
   Genes: gvg:HMPREF0421_20985

4. Methylenetetrahydrofolate Dehydrogenase (Nadp+) (rxn32777_c), EC 1.5.1.5
   NADPH + 5-10-Methenyltetrahydrofolate <=> 5-10-Methylenetetrahydrofolate + NADP  (cytosol)
   Genes: gvg:HMPREF0421_20985

5. 5-Methyltetrahydrofolate:Nad+ Oxidoreductase (rxn35346_c), EC 1.5.1.20
   NADH + H+ + 5-10-Methylenetetrahydrofolate <=> 5-Methyltetrahydrofolate + NAD  (cytosol)
   Genes: gvh:HMPREF9231_0818

6. 5,10-methylenetetrahydrofolate reductase (FADH)-(NADP) (rxn31870_c), EC 1.5.1.20
   NADPH + H+ + 5-10-Methylenetetrahydrofolate <=> NADP + 5-Methyltetrahydrofolate  (cytosol)
   Genes: gvh:HMPREF9231_0818

7. 10-Formyltetrahydrofolate:L-methionyl-tRNA N-formyltransferase (rxn30128_c), EC 2.1.2.9
   10-Formyltetrahydrofolate + L-Methionyl-tRNA <=> Tetrahydrofolate + N-Formylmethionyl-tRNA + H+  (cytosol)
   Genes: tmr:Tmar_0918 or gvg:HMPREF0421_20794 or thep:DYI95_004580

8. 5,6,7,8-Tetrahydrofolate:Nadp+ Oxidoreductase (rxn12649_c), EC 1.5.1.3
   Folate + 2 NADPH + 2 H+ <=> 2 NADP + Tetrahydrofolate  (cytosol)
   Genes: gvg:HMPREF0421_20548

9. 5,6,7,8-tetrahydrofolate:NADP+ oxidoreductase (rxn30104_c), EC 1.5.1.3
   NADP + Tetrahydrofolate <=> NADPH + H+ + Dihydrofolate  (cytosol)
   Genes: gvg:HMPREF0421_20548

10. Dihydrofolate:NAD+ oxidoreductase (rxn01601_c), EC 1.5.1.3
   NAD + Dihydrofolate <=> NADH + H+ + Folate  (cytosol)
   Genes: gvg:HMPREF0421_20548

11. 5,6,7,8-Tetrahydrofolate:NAD+ oxidoreductase (rxn14120_c), EC 1.5.1.3
   2 NAD + Tetrahydrofolate <=> 2 NADH + 2 H+ + Folate  (cytosol)
   Genes: gvg:HMPREF0421_20548

12. Dihydrofolate:NADP+ oxidoreductase (rxn01602_c), EC 1.5.1.3
   NADP + Dihydrofolate <=> NADPH + H+ + Folate  (cytosol)
   Genes: gvg:HMPREF0421_20548

13. 5,6,7,8-Tetrahydrofolate:NAD+ oxidoreductase (rxn32434_c), EC 1.5.1.3
   NADH + H+ + Dihydrofolate <=> NAD + Tetrahydrofolate  (cytosol)
   Genes: gvg:HMPREF0421_20548

14. Formate--Tetrahydrofolate Ligase (rxn31923_c), EC 6.3.4.3
   ATP + Formate + Tetrahydrofolate <=> ADP + Phosphate + 10-Formyltetrahydrofolate  (cytosol)
   Genes: gvg:HMPREF0421_20275

Genes: tmr:Tmar_0918, gvg:HMPREF0421_20794, thep:DYI95_004580, gvh:HMPREF9231_0696, lpil:LIP_0154, gvg:HMPREF0421_20548, gvg:HMPREF0421_20985, gvh:HMPREF9231_0818, gvg:HMPREF0421_20275